Phenylalanine metabolism in Haemophilus influenzae PittEE
Subsystem of 374930.9 (emmamglass/PATHGENN), a genome-scale metabolic model of Haemophilus influenzae PittEE. It holds 6 reactions and 13 genes.
The model file names no subsystems; reactions are grouped by the subsystem or pathway that their identifiers have in BiGG, VMH, KEGG or MetaCyc, so a group may be only a fragment of its pathway.
The model names genes by KEGG entries, such as lagg:B0E33_10030. These are probably homologs, not this organism's own genes.

1. 2-phenylacetamide amidohydrolase (rxn32389_c), EC 3.5.1.4
   2-Phenylacetamide + H2O + H+ <-> PACT + NH3  (cytosol)
   Genes: lagg:B0E33_10030 or vei:Veis_0353

2. Phenylacetate-Coa Ligase (rxn30045_c), EC 6.2.1.30
   ATP + CoA + PACT -> PPi + AMP + 2 H+ + Phenylacetyl-CoA  (cytosol)
   Genes: dba:Dbac_1405 or dwd:DSCW_47150 or dalk:DSCA_28400 or dov:DSCO28_35770

3. phenylacetyl-CoA:quinone oxidoreductase (rxn04999_c), EC 1.17.5.1
   2 Chinone + Phenylacetyl-CoA + H2O <-> Phenylglyoxylyl-CoA + 2 Quinol  (cytosol)
   Genes: shd:SUTH_01621 or azo:azo1947

4. phenylglyoxylyl-CoA hydrolase (rxn05047_c), EC 3.1.2.25
   H2O + Phenylglyoxylyl-CoA -> Benzoylformate + CoA + H+  (cytosol)
   Genes: shd:SUTH_01621 or azo:azo1947

5. Phenylalanine Transaminase (rxn38254_c), EC 2.6.1.1, 2.6.1.5, 2.6.1.57
   L-Glutamate + Phenylpyruvate <-> 2-Oxoglutarate + L-Phenylalanine  (cytosol)
   Genes: hit:NTHI1423 or hiz:R2866_1235 or hie:R2846_1176 or hip:CGSHiEE_00640

6. 2,3-Dehydroadipyl-Coa Hydratase (rxn37816_c), EC 4.2.1.17
   (3S)-3-Hydroxyadipyl-CoA <-> 5-Carboxy-2-pentenoyl-CoA + H2O  (cytosol)
   Genes: dex:HWD60_13890